Proteasome - Mycobacterium tuberculosis HKBS1
KEGG pathway mtq03050
Organism: Mycobacterium tuberculosis HKBS1 (Prokaryotes > Bacteria > Actinomycetota > Mycobacterium)
The steps and any description are KEGG's general ones. This genome's genes are matched to them by orthology.
Class: Genetic Information Processing > Folding, sorting and degradation

The proteasome is a protein-destroying apparatus involved in many essential cellular functions, such as regulation of cell cycle, cell differentiation, signal transduction pathways, antigen processing for appropriate immune responses, stress signaling, inflammatory responses, and apoptosis. It is capable of degrading a variety of cellular proteins in a rapid and timely fashion and most substrate proteins are modified by ubiquitin before their degradation by the proteasome. The proteasome is a large protein complex consisting of a proteolytic core called the 20S particle and ancillary factors that regulate its activity in various ways. The most common form is the 26S proteasome containing one 20S core particle and two 19S regulatory particles that enable the proteasome to degrade ubiquitinated proteins by an ATP-dependent mechanism. Another form is the immunoproteasome containing two 11S regulatory particles, PA28 alpha and PA28 beta, which are induced by interferon gamma under the conditions of intensified immune response. Other regulatory particles include PA28 gamma and PA200. Although PA28 gamma also belongs to a family of activators of the 20S proteasome, it is localized within the nucleus and forms a homoheptamer. PA28 gamma has been implicated in the regulation of cell cycle progression and apoptosis. PA200 has been identified as a large nuclear protein that stimulates proteasomal hydrolysis of peptides.

Genes:
* HKBS1_2237: AAA ATPase family protein [K13527]
* prcA (HKBS1_2231): proteasome subunit alpha [K03432; EC 3.4.25.1]
* prcB (HKBS1_2232): proteasome subunit beta [K03433; EC 3.4.25.1]
